Generated by homology with MetaCyc database (JunGeng/Microbiota-D3): superpathway of 5-aminoimidazole ribonucleotide biosynthesis
Organism: an organism or community that the file does not name
3 reactions and 4 genes.

reaction | equation | compartment | EC | gene rule | PMID
phosphoribosylaminemdashglycine ligase;phosphoribosylglycinamidine synthetase;phosphoribosylglycinamide ligase | 5-phospho-beta-D-ribosylamine + ATP + glycine => N1-(5-phospho-beta-D-ribosyl)glycinamide + ADP + H+ + phosphate | system | 6.3.4.13 | WP_012738799.1 or WP_041687963.1 | -
phosphoribosylformylglycinamidine cyclo-ligase;phosphoribosylformylglycinamide cyclo-ligase;phosphoribosylaminoimidazole synthetase | 2-(formamido)-N1-(5-phospho-beta-D-ribosyl)acetamidine + ATP => 5-amino-1-(5-phospho-beta-D-ribosyl)imidazole + ADP + H+ + phosphate | system | 6.3.3.1 | WP_012738798.1 or WP_012738799.1 | -
amidophosphoribosyltransferase;phosphoribosylpyrophosphate amidotransferase | 5-phospho-beta-D-ribosylamine + L-glutamate + diphosphate <=> L-glutamine + 5-phospho-alpha-D-ribose 1-diphosphate + H2O | system | 2.4.2.14 | WP_012738704.1 | -